AGORA2 Escherichia coli KTE193: Cholesterol metabolism
Organism: Escherichia coli KTE193
4 reactions and 4 genes.

reaction | equation | compartment | EC | gene rule | PMID
DMATT: Dimethylallyltranstransferase | Dimethylallyl diphosphate + Isopentenyl diphosphate → Geranyl diphosphate + Diphosphate | cytosol | 2.5.1.1 | A13W_RS04555 and (WP_001047344.1 or A13W_RS13445) and unknown genes | -
GRTT: Geranyltranstransferase | Geranyl diphosphate + Isopentenyl diphosphate → Farnesyl diphosphate + Diphosphate | cytosol | 2.5.1.10 | (A13W_RS04555 and unknown genes and (A13W_RS13445 or WP_001047344.1)) or A13W_RS04555 | -
FRTT: Farnesyltranstransferase | Farnesyl diphosphate + Isopentenyl diphosphate → 2-trans,6-trans,10-trans-geranylgeranyl diphosphate(3-) + Diphosphate | cytosol | 2.5.1.29 | WP_001047344.1 or A13W_RS13445 | -
FT: Farnesyltranstransferase (Trans, Trans, Cis-Geranylgeranyl Diphosphate-Generating) | Farnesyl diphosphate + Isopentenyl diphosphate → Diphosphate + trans,trans,cis-Geranylgeranyl diphosphate | cytosol | 2.5.1.- | A13W_RS06110 | -